# One carbon pool by folate - Campylobacter jejuni 4031
KEGG pathway cjx00670
Organism: Campylobacter jejuni 4031 (Prokaryotes > Bacteria > Campylobacterota > Campylobacter)
Projected from a reference pathway through KEGG orthologs, so not all of it need apply to this organism.
Only part of this genome's gene assignments is listed here.
Class: Metabolism > Metabolism of cofactors and vitamins

C1-unit interconversion, prokaryotes (module M00140, partly present)
1. Tetrahydrofolate <=> 5,10-Methylenetetrahydrofolate. 5,10-Methylenetetrahydrofolate + Glycine + H2O <=> Tetrahydrofolate + L-Serine (R00945, EC 2.1.2.1). Catalysed by glycine hydroxymethyltransferase: BN867_03750.
2. 5,10-Methylenetetrahydrofolate <=> 5,10-Methenyltetrahydrofolate. 5,10-Methylenetetrahydrofolate + NADP+ <=> 5,10-Methenyltetrahydrofolate + NADPH (R01220, EC 1.5.1.5). Catalysed by methylenetetrahydrofolate dehydrogenase (NADP+) / methenyltetrahydrofolate cyclohydrolase: BN867_08510.
3. 5,10-Methenyltetrahydrofolate <=> 10-Formyltetrahydrofolate. 5,10-Methenyltetrahydrofolate + H2O <=> 10-Formyltetrahydrofolate + H+ (R01655, EC 3.5.4.9). Catalysed by methylenetetrahydrofolate dehydrogenase (NADP+) / methenyltetrahydrofolate cyclohydrolase: BN867_08510.
4. 10-Formyltetrahydrofolate <=> Tetrahydrofolate. Reaction R00943.

Further reactions
L-Methionine => S-Adenosyl-L-methionine. Orthophosphate + Diphosphate + S-Adenosyl-L-methionine <=> ATP + L-Methionine + H2O (R00177, EC 2.5.1.6). Catalysed by S-adenosylmethionine synthetase: BN867_10880.
5,10-Methylenetetrahydrofolate <=> Tetrahydrofolate. 5,10-Methylenetetrahydrofolate + dUMP + NADPH + H+ <=> Tetrahydrofolate + dTMP + NADP+ (R06613, EC 2.1.1.148). Catalysed by thymidylate synthase (FAD): BN867_00250.
5,10-Methylenetetrahydrofolate => 5-Methyltetrahydrofolate. 5-Methyltetrahydrofolate + NAD+ <=> 5,10-Methylenetetrahydrofolate + NADH + H+ (R07168, EC 1.5.1.54). Catalysed by methylenetetrahydrofolate reductase (NADH): BN867_11970.
5,10-Methenyltetrahydrofolate => Tetrahydrofolate. 5'-Phosphoribosylglycinamide + 5,10-Methenyltetrahydrofolate + H2O <=> 5'-Phosphoribosyl-N-formylglycinamide + Tetrahydrofolate (R04326, EC 2.1.2.2). Catalysed by phosphoribosylglycinamide formyltransferase 1: BN867_01710.
10-Formyltetrahydrofolate => Tetrahydrofolate. 10-Formyltetrahydrofolate + H2O <=> Formate + Tetrahydrofolate (R00944, EC 3.5.1.10). Catalysed by formyltetrahydrofolate deformylase: BN867_07910.
10-Formyltetrahydrofolate <=> Tetrahydrofolate. 10-Formyltetrahydrofolate + 5'-Phosphoribosylglycinamide <=> Tetrahydrofolate + 5'-Phosphoribosyl-N-formylglycinamide (R04325, EC 2.1.2.2). Catalysed by phosphoribosylglycinamide formyltransferase 1: BN867_01710.
10-Formyltetrahydrofolate <=> Tetrahydrofolate. 10-Formyltetrahydrofolate + 1-(5'-Phosphoribosyl)-5-amino-4-imidazolecarboxamide <=> Tetrahydrofolate + 1-(5'-Phosphoribosyl)-5-formamido-4-imidazolecarboxamide (R04560, EC 2.1.2.3). Catalysed by phosphoribosylaminoimidazolecarboxamide formyltransferase / IMP cyclohydrolase: BN867_09450.
